Degradation of aromatic compounds - Haliotis rubra (blacklip abalone)
KEGG pathway hrj01220
Organism: Haliotis rubra (blacklip abalone) (Eukaryotes > Animals > other Protostomes > Mollusks)
The steps and any description are KEGG's general ones. This genome's genes are matched to them by orthology.
Class: Pathway map

Microorganisms are known to be capable of degrading diverse chemical substances including man-made chemicals in the environment that are mostly aromatic compounds. This diagram illustrates combination patterns of reaction modules for biodegradation of aromatic compounds, consisting of three main types of ring dihydroxylation modules, followed by meta- or ortho-cleavage modules, together with an optional preprocessing module for converting methyl group to carboxyl group on the aromatic ring.

Reactions
- epsilon-Caprolactone => 6-Hydroxyhexanoic acid. epsilon-Caprolactone + H2O <=> 6-Hydroxyhexanoic acid (R03751, EC 3.1.1.17). Catalysed by gluconolactonase: 124257017, 124257018, 124257021, 124257027, 124257040, 124262465, 124262466, 124262467, 124262476, 124272793, 124272794, 124283371, 124283373, 124283374, 124283375, 124283376.
- 1-Hydroxymethylnaphthalene => 1-Naphthaldehyde. 1-Hydroxymethylnaphthalene + NAD+ <=> 1-Naphthaldehyde + NADH + H+ (R06917, EC 1.1.1.1). Catalysed by S-(hydroxymethyl)glutathione dehydrogenase / alcohol dehydrogenase: 124291761.
- (2-Naphthyl)methanol => 2-Naphthaldehyde. (2-Naphthyl)methanol + NAD+ <=> 2-Naphthaldehyde + NADH + H+ (R06927, EC 1.1.1.1). Catalysed by S-(hydroxymethyl)glutathione dehydrogenase / alcohol dehydrogenase: 124291761.
